Cardiolipin Biosynthesis CL(18:0/18:2(9Z,12Z)/18:3(9Z,12Z,15Z)/20:0) (SMP0081413, PW082429)

Organism: Arabidopsis thaliana
Category: Metabolite Pathway / Metabolic

Description:
Cardiolipin (CL) is an important component of the inner mitochondrial membrane, and it is essential for the optimal function of numerous enzymes that are involved in mitochondrial energy metabolism (Wikipedia). Cardiolipin biosynthesis occurs mainly in the mitochondria. All membrane-localized enzymes are coloured dark green in the image. First, dihydroxyacetone phosphate (or glycerone phosphate) from glycolysis is used by the chloroplastic enzyme glycerol-3-phosphate dehydrogenase [NAD(+)] to synthesize sn-glycerol 3-phosphate. Second, the mitochondrial enzyme glycerol-3-phosphate acyltransferase esterifies an acyl-group to the sn-1 position of sn-glycerol 3-phosphate to form 1-acyl-sn-glycerol 3-phosphate (lysophosphatidic acid or LPA). Third, the enzyme 1-acyl-sn-glycerol-3-phosphate acyltransferase converts LPA into phosphatidic acid (PA or 1,2-diacyl-sn-glycerol 3-phosphate) by esterifying an acyl-group to the sn-2 position of the glycerol backbone. PA is then transferred to the inner mitochondrial membrane to continue cardiolipin synthesis. Fourth, magnesium-dependent phosphatidate cytidylyltransferase catalyzes the conversion of PA into CDP-diacylglycerol. Fifth, CDP-diacylglycerol--glycerol-3-phosphate 3-phosphatidyltransferase synthesizes phosphatidylglycerophosphate (PGP). Sixth, phosphatidylglycerophosphatase and protein-tyrosine phosphatase dephosphorylates PGP to form phosphatidylglycerol (PG). Last, cardiolipin synthase catalyzes the synthesis of cardiolipin by transferring a phosphatidyl group from a second CDP-diacylglycerol to PG. It requires a divalent metal cation cofactor.

Steps:
1. NADH + Dihydroxyacetone phosphate + Hydrogen Ion => NAD + Glycerol 3-phosphate; catalysed by Glycerol-3-phosphate dehydrogenase [NAD(+)], chloroplastic (DHAPRD)
2. Stearoyl-CoA + Glycerol 3-phosphate => Coenzyme A + LPA(18:0/0:0); catalysed by glycerol-3-phosphate acyltransferase 1 (GPAT1)
3. Linoleoyl-CoA + LPA(18:0/0:0) => Coenzyme A + PA(18:0/18:2(9Z,12Z)); catalysed by 1-acyl-sn-glycerol-3-phosphate acyltransferase 3 (LPAT3)
4. Transport: PA(18:0/18:2(9Z,12Z)) [Mitochondrial Outer Membrane] => PA(18:0/18:2(9Z,12Z)) [Mitochondrial Inner Membrane]
5. Cytidine triphosphate + PA(18:0/18:2(9Z,12Z)) => CDP-DG(18:0/18:2(9Z,12Z)) + Pyrophosphate; catalysed by Phosphatidate cytidylyltransferase 1 (CDS1); EC 2.7.7.41
6. CDP-DG(18:0/18:2(9Z,12Z)) + Glycerol 3-phosphate => Cytidine monophosphate + PGP(18:0/18:2(9Z,12Z)); catalysed by CDP-diacylglycerol--glycerol-3-phosphate 3-phosphatidyltransferase 1, chloroplastic (PGP1); EC 2.7.8.5
7. Water + PGP(18:0/18:2(9Z,12Z)) => PG(18:0/18:2(9Z,12Z)) + Phosphate; catalysed by Putative dual specificity protein phosphatase DSP8 (AT2G35680)
8. PG(18:0/18:2(9Z,12Z)) + CDP-DG(18:3(9Z,12Z,15Z)/20:0) => Cytidine monophosphate + CL(18:0/18:2(9Z,12Z)/18:3(9Z,12Z,15Z)/20:0); catalysed by Cardiolipin synthase (CMP-forming), mitochondrial (CLS)

Linked pathways:
Glycolysis via Dihydroxyacetone phosphate

Proteins:
Cardiolipin synthase (CMP-forming), mitochondrial (CLS, Q93YW7); Phosphatidate cytidylyltransferase 1 (CDS1, O04928); 1-acyl-sn-glycerol-3-phosphate acyltransferase 3 (LPAT3, Q9SYC8); Putative dual specificity protein phosphatase DSP8 (AT2G35680, Q9ZQP1); glycerol-3-phosphate acyltransferase 1 (GPAT1, Q9SHJ5); CDP-diacylglycerol--glycerol-3-phosphate 3-phosphatidyltransferase 1, chloroplastic (PGP1, O80952); Glycerol-3-phosphate dehydrogenase [NAD(+)] 1, chloroplastic (DHAPRD, Q9SCX9)

Metabolites:
CDP-DG(18:0/18:2(9Z,12Z)); CDP-DG(18:3(9Z,12Z,15Z)/20:0); CL(18:0/18:2(9Z,12Z)/18:3(9Z,12Z,15Z)/20:0); Coenzyme A; Cytidine monophosphate; Cytidine triphosphate; Dihydroxyacetone phosphate; Glycerol 3-phosphate; Hydrogen Ion; LPA(18:0/0:0); Linoleoyl-CoA; NAD; NADH; PA(18:0/18:2(9Z,12Z)); PG(18:0/18:2(9Z,12Z)); PGP(18:0/18:2(9Z,12Z)); Phosphate; Pyrophosphate; Stearoyl-CoA; Water

References:
PMID 22409430, PMID 22303259, PMID 9628582, PMID 27862469, PMID 14593172, PMID 12897259, PMID 11130712, PMID 14993207, PMID 9085581, PMID 12068104, PMID 10617197